Cardiolipin Biosynthesis CL(a-13:0/i-13:0/18:0/20:0) (SMP0433435)

Organism: Mus musculus
Category: Metabolite Pathway / Metabolic

Description
Cardiolipin (CL) is an important component of the inner mitochondrial membrane where it constitutes about 20% of the total lipid composition. It is essential for the optimal function of numerous enzymes that are involved in mitochondrial energy metabolism (Wikipedia). Cardiolipin biosynthesis occurs mainly in the mitochondria, but there also exists an alternative synthesis route for CDP-diacylglycerol that takes place in the endoplasmic reticulum. This second route may supplement this pathway. All membrane-localized enzymes are coloured dark green in the image. First, dihydroxyacetone phosphate (or glycerone phosphate) from glycolysis is used by the cytosolic enzyme glycerol-3-phosphate dehydrogenase [NAD(+)] to synthesize sn-glycerol 3-phosphate. Second, the mitochondrial outer membrane enzyme glycerol-3-phosphate acyltransferase esterifies an acyl-group to the sn-1 position of sn-glycerol 3-phosphate to form 1-acyl-sn-glycerol 3-phosphate (lysophosphatidic acid or LPA). Third, the enzyme 1-acyl-sn-glycerol-3-phosphate acyltransferase converts LPA into phosphatidic acid (PA or 1,2-diacyl-sn-glycerol 3-phosphate) by esterifying an acyl-group to the sn-2 position of the glycerol backbone. PA is then transferred to the inner mitochondrial membrane to continue cardiolipin synthesis. Fourth, magnesium-dependent phosphatidate cytidylyltransferase catalyzes the conversion of PA into CDP-diacylglycerol. Fifth, CDP-diacylglycerol--glycerol-3-phosphate 3-phosphatidyltransferase synthesizes phosphatidylglycerophosphate (PGP). Sixth, phosphatidylglycerophosphatase and protein-tyrosine phosphatase dephosphorylates PGP to form phosphatidylglycerol (PG). Last, cardiolipin synthase catalyzes the synthesis of cardiolipin by transferring a phosphatidyl group from a second CDP-diacylglycerol to PG. It requires a divalent metal cation cofactor.

Reactions among these elements
1. Dihydroxyacetone phosphate + NADH => Glycerol 3-phosphate + NAD; enzyme: Glycerol-3-phosphate dehydrogenase [NAD(+)], cytoplasmic (Gpd1)
2. Anteisotridecanoyl-CoA + Glycerol 3-phosphate => Coenzyme A + LysoPA(a-13:0/0:0); enzyme: Glycerol-3-phosphate acyltransferase
3. LysoPA(a-13:0/0:0) + Isotridecanoyl-CoA => PA(a-13:0/i-13:0) + Coenzyme A; enzyme: 1-Acyl-sn-glycerol-3-phosphate acyltransferase epsilon
4. Cytidine triphosphate + PA(a-13:0/i-13:0) => Pyrophosphate + CDP-DG(a-13:0/i-13:0); enzyme: Phosphatidate cytidylyltransferase 2
5. CDP-DG(a-13:0/i-13:0) + Glycerol 3-phosphate => PGP(a-13:0/i-13:0) + Cytidine monophosphate; enzyme: CDP-diacylglycerol--glycerol-3-phosphate 3-phosphatidyltransferase, mitochondrial

Proteins
Glycerol-3-phosphate dehydrogenase [NAD(+)], cytoplasmic (Gpd1, P13707); Glycerol-3-phosphate dehydrogenase [NAD(+)], cytoplasmic (Gpd1, Q5DTS5); 1-Acyl-sn-glycerol-3-phosphate acyltransferase epsilon (Agpat5, Q9D1E8); 1-acyl-sn-glycerol-3-phosphate acyltransferase epsilon (Agpat5, Q8CGN6); Phosphatidate cytidylyltransferase 2 (Cds2, Q99L43); Phosphatidate cytidylyltransferase 2 (Cds2, Q6NSU1); CDP-diacylglycerol--glycerol-3-phosphate 3-phosphatidyltransferase, mitochondrial (Pgs1, Q8BHF7); CDP-diacylglycerol--glycerol-3-phosphate 3-phosphatidyltransferase, mitochondrial (Pgs1, Q8R4R7); Phosphatidylglycerophosphatase and protein-tyrosine phosphatase 1 (Ptpmt1, Q66GT5); Phosphatidylglycerophosphatase and protein-tyrosine phosphatase 1 (Ptpmt1, Q9D622); Glycerol-3-phosphate acyltransferase; Cardiolipin synthase

Genes in the diagram
Gpam, Crls1

Metabolites
Anteisotridecanoyl-CoA; CDP-DG(18:0/20:0); CDP-DG(a-13:0/i-13:0); Coenzyme A; Cytidine monophosphate; Cytidine triphosphate; Dihydroxyacetone phosphate; Glycerol 3-phosphate; Hydrogen Ion; Isotridecanoyl-CoA; LysoPA(a-13:0/0:0); NAD; NADH; PA(a-13:0/i-13:0); PG(16:0/16:0); PGP(a-13:0/i-13:0); Phosphate; Pyrophosphate; Water

References
PMID 3027100, PMID 3755721, PMID 3015943, PMID 1721057, PMID 16682971, PMID 16141072